# Cardiolipin Biosynthesis CL(22:6(4Z,7Z,10Z,13Z,16Z,19Z)/22:5(4Z,7Z,10Z,13Z,16Z)/18:2(9Z,12Z)/20:2(11Z,14Z)) (SMP0254505)

Organism: Homo sapiens
Category: Metabolite Pathway / Metabolic

## Summary
Cardiolipin (CL) is an important component of the inner mitochondrial membrane where it constitutes about 20% of the total lipid composition. It is essential for the optimal function of numerous enzymes that are involved in mitochondrial energy metabolism (Wikipedia). Cardiolipin biosynthesis occurs mainly in the mitochondria, but there also exists an alternative synthesis route for CDP-diacylglycerol that takes place in the endoplasmic reticulum. This second route may supplement this pathway. All membrane-localized enzymes are coloured dark green in the image. First, dihydroxyacetone phosphate (or glycerone phosphate) from glycolysis is used by the cytosolic enzyme glycerol-3-phosphate dehydrogenase [NAD(+)] to synthesize sn-glycerol 3-phosphate. Second, the mitochondrial outer membrane enzyme glycerol-3-phosphate acyltransferase esterifies an acyl-group to the sn-1 position of sn-glycerol 3-phosphate to form 1-acyl-sn-glycerol 3-phosphate (lysophosphatidic acid or LPA). Third, the enzyme 1-acyl-sn-glycerol-3-phosphate acyltransferase converts LPA into phosphatidic acid (PA or 1,2-diacyl-sn-glycerol 3-phosphate) by esterifying an acyl-group to the sn-2 position of the glycerol backbone. PA is then transferred to the inner mitochondrial membrane to continue cardiolipin synthesis. Fourth, magnesium-dependent phosphatidate cytidylyltransferase catalyzes the conversion of PA into CDP-diacylglycerol. Fifth, CDP-diacylglycerol--glycerol-3-phosphate 3-phosphatidyltransferase synthesizes phosphatidylglycerophosphate (PGP). Sixth, phosphatidylglycerophosphatase and protein-tyrosine phosphatase dephosphorylates PGP to form phosphatidylglycerol (PG). Last, cardiolipin synthase catalyzes the synthesis of cardiolipin by transferring a phosphatidyl group from a second CDP-diacylglycerol to PG. It requires a divalent metal cation cofactor.

## Proteins
Glycerol-3-phosphate dehydrogenase [NAD(+)], cytoplasmic (GPD1, P21695); 1-Acyl-sn-glycerol-3-phosphate acyltransferase epsilon (AGPAT5, Q9NUQ2); Phosphatidate cytidylyltransferase 2 (CDS2, O95674); CDP-diacylglycerol--glycerol-3-phosphate 3-phosphatidyltransferase, mitochondrial (PGS1, Q32NB8); Phosphatidylglycerophosphatase and protein-tyrosine phosphatase 1 (PTPMT1, Q8WUK0); Cardiolipin synthase (CRLS1, Q9UJA2); Glycerol-3-phosphate acyltransferase

## Genes in the diagram
GPAM

## Metabolites
CDP-DG(22:6(4Z,7Z,10Z,13Z,16Z,19Z)/22:5(4Z,7Z,10Z,13Z,16Z)); Coenzyme A; Cytidine monophosphate; Cytidine triphosphate; Dihydroxyacetone phosphate; Docosahexaenoyl-CoA; Glycerol 3-phosphate; Hydrogen Ion; LysoPA(22:6(4Z,7Z,10Z,13Z,16Z,19Z)/0:0); NAD; NADH; Osbondoyl-CoA; PA(22:6(4Z,7Z,10Z,13Z,16Z,19Z)/22:5(4Z,7Z,10Z,13Z,16Z)); PG(16:0/16:0); PGP(22:6(4Z,7Z,10Z,13Z,16Z,19Z)/22:5(4Z,7Z,10Z,13Z,16Z)); Phosphate; Pyrophosphate; Water

## Reactions among these elements
1. Dihydroxyacetone phosphate + NADH => Glycerol 3-phosphate + NAD; catalysed by Glycerol-3-phosphate dehydrogenase [NAD(+)], cytoplasmic (GPD1)
2. Docosahexaenoyl-CoA + Glycerol 3-phosphate => Coenzyme A + LysoPA(22:6(4Z,7Z,10Z,13Z,16Z,19Z)/0:0); catalysed by Glycerol-3-phosphate acyltransferase (GPAM)
3. LysoPA(22:6(4Z,7Z,10Z,13Z,16Z,19Z)/0:0) + Osbondoyl-CoA => PA(22:6(4Z,7Z,10Z,13Z,16Z,19Z)/22:5(4Z,7Z,10Z,13Z,16Z)) + Coenzyme A; catalysed by 1-Acyl-sn-glycerol-3-phosphate acyltransferase epsilon (AGPAT5)
4. Cytidine triphosphate + PA(22:6(4Z,7Z,10Z,13Z,16Z,19Z)/22:5(4Z,7Z,10Z,13Z,16Z)) => Pyrophosphate + CDP-DG(22:6(4Z,7Z,10Z,13Z,16Z,19Z)/22:5(4Z,7Z,10Z,13Z,16Z)); catalysed by Phosphatidate cytidylyltransferase 2 (CDS2)
5. CDP-DG(22:6(4Z,7Z,10Z,13Z,16Z,19Z)/22:5(4Z,7Z,10Z,13Z,16Z)) + Glycerol 3-phosphate => PGP(22:6(4Z,7Z,10Z,13Z,16Z,19Z)/22:5(4Z,7Z,10Z,13Z,16Z)) + Cytidine monophosphate; catalysed by CDP-diacylglycerol--glycerol-3-phosphate 3-phosphatidyltransferase, mitochondrial (PGS1)

## References
PMID 16678169, PMID 21173190, PMID 22409430, PMID 18238778, PMID 24549054, PMID 7772607, PMID 14702039, PMID 17974005